One subsystem of Pseudomonas_aeruginosa_BLD14_SEED_model (liaochen1988/Source_code_for_Pseudomonas_Metabolomics_Paper), a genome-scale metabolic model of Pseudomonas aeruginosa: 7 reactions and 10 genes.
The model file names no subsystems; reactions are grouped by the subsystem or pathway that their identifiers have in BiGG, VMH, KEGG or MetaCyc, so a group may be only a fragment of its pathway.

reaction | equation | compartment | EC | gene rule | PMID
chenodeoxycholoyltaurine amidohydrolase | H2O + Taurochenodeoxycholate <-> Taurine + Chenodiol | cytosol_0 | 3.5.1.24, 3.5.1.74 | fig|287.6640.peg.5857 or fig|287.6640.peg.4962 or fig|287.6640.peg.6520 or fig|287.6640.peg.6575 | -
Taurocholate amidohydrolase | H2O + Taurocholate <-> Taurine + Cholate | cytosol_0 | 3.5.1.24 | fig|287.6640.peg.4962 or fig|287.6640.peg.5857 or fig|287.6640.peg.6520 or fig|287.6640.peg.6575 | -
choloyl-CoA hydrolase | H2O + Choloyl-CoA <-> CoA + 2 H+ + Cholate | cytosol_0 | 3.1.2.27 | fig|287.6640.peg.5028 | -
Glycocholate amidohydrolase | H2O + Glycocholate <-> Glycine + Cholate | cytosol_0 | 3.5.1.24 | fig|287.6640.peg.6520 or fig|287.6640.peg.6575 or fig|287.6640.peg.4962 or fig|287.6640.peg.5857 | -
Glycochenodeoxycholate amidohydrolase | H2O + Glycochenodeoxycholate <-> Glycine + Chenodiol | cytosol_0 | 3.5.1.24 | fig|287.6640.peg.4962 or fig|287.6640.peg.5857 or fig|287.6640.peg.6575 or fig|287.6640.peg.6520 | -
3alpha 7alpha 12alpha 24 tetrahydroxy 5beta cholestanoyl CoA NAD oxidoreductase | NAD + 3alpha,7alpha,12alpha,24-Tetrahydroxy-5beta-cholestanoyl-CoA <-> NADH + H+ + 3alpha,7alpha,12alpha-Trihydroxy-5beta-24-oxocholestanoyl-CoA | cytosol_0 | 1.1.1.35 | fig|287.6640.peg.3993 or fig|287.6640.peg.6182 or fig|287.6640.peg.4106 or fig|287.6640.peg.2974 or fig|287.6640.peg.2132 | -
3alpha 7alpha 24 trihydroxy 5beta cholestanoyl CoA NAD oxidoreductase | NAD + 3alpha,7alpha,24-Trihydroxy-5beta-cholestanoyl-CoA <-> NADH + H+ + 3alpha,7alpha-Dihydroxy-5beta-24-oxocholestanoyl-CoA | cytosol_0 | 1.1.1.35 | fig|287.6640.peg.3993 or fig|287.6640.peg.2974 or fig|287.6640.peg.4106 or fig|287.6640.peg.6182 or fig|287.6640.peg.2132 | -

Subsystem: Primary bile acid biosynthesis